A KEGG organism pathway
Organism: Pandoraea sp. XY-2 (Prokaryotes > Bacteria > Betaproteobacteria > Pandoraea)
Projected from a reference pathway through KEGG orthologs, so not all of it need apply to this organism.

Reactions
  2-Fluorobenzoate => 2-Fluorocyclohexadiene-cis,cis-1,2-diol-1-carboxylate. 2-Fluorobenzoate + NADH + H+ + Oxygen <=> 2-Fluorocyclohexadiene-cis,cis-1,2-diol-1-carboxylate + NAD+ (R08100, EC 1.14.12.10). Catalysed by benzoate/toluate 1,2-dioxygenase subunit alpha: DRB87_17045; benzoate/toluate 1,2-dioxygenase subunit beta: benB (DRB87_17040); benzoate/toluate 1,2-dioxygenase reductase component: DRB87_17035.
  2-Fluorobenzoate => 6-Fluorocyclohexadiene-cis,cis-1,2-diol-1-carboxylate. 2-Fluorobenzoate + NADH + H+ + Oxygen <=> 6-Fluorocyclohexadiene-cis,cis-1,2-diol-1-carboxylate + NAD+ (R08101, EC 1.14.12.10). Catalysed by benzoate/toluate 1,2-dioxygenase subunit alpha: DRB87_17045; benzoate/toluate 1,2-dioxygenase subunit beta: benB; benzoate/toluate 1,2-dioxygenase reductase component: DRB87_17035.
  3-Fluorocatechol => 2-Fluoro-cis,cis-muconate. 3-Fluorocatechol + Oxygen <=> 2-Fluoro-cis,cis-muconate (R08114, EC 1.13.11.1). Catalysed by catechol 1,2-dioxygenase: catA (DRB87_17050).
  5-Fluoromuconolactone => 2-Maleylacetate. 5-Fluoromuconolactone + H2O <=> 2-Maleylacetate + Hydrofluoric acid (R08120, EC 3.1.1.45). Catalysed by carboxymethylenebutenolidase: DRB87_14890.
  4-Fluorocatechol => 3-Fluoro-cis,cis-muconate. 4-Fluorocatechol + Oxygen <=> 3-Fluoro-cis,cis-muconate (R08115, EC 1.13.11.1). Catalysed by catechol 1,2-dioxygenase: catA.
  3-Fluoro-cis,cis-muconate <=> 4-Fluoromuconolactone (R08116, EC 5.5.1.1). Catalysed by muconate cycloisomerase: DRB87_17060.
  4-Fluoromuconolactone => 2-Maleylacetate. 4-Fluoromuconolactone + H2O <=> 2-Maleylacetate + Hydrofluoric acid (R08121, EC 3.1.1.45). Catalysed by carboxymethylenebutenolidase: DRB87_14890.
  3-Fluorobenzoate => 3-Fluorocyclohexadiene-cis,cis-1,2-diol-1-carboxylate. 3-Fluorobenzoate + NADH + Oxygen + H+ <=> 3-Fluorocyclohexadiene-cis,cis-1,2-diol-1-carboxylate + NAD+ (R08108, EC 1.14.12.10). Catalysed by benzoate/toluate 1,2-dioxygenase subunit alpha: DRB87_17045; benzoate/toluate 1,2-dioxygenase subunit beta: benB; benzoate/toluate 1,2-dioxygenase reductase component: DRB87_17035.
  3-Fluorobenzoate => 5-Fluorocyclohexadiene-cis,cis-1,2-diol-1-carboxylate. 3-Fluorobenzoate + NADH + H+ + Oxygen <=> 5-Fluorocyclohexadiene-cis,cis-1,2-diol-1-carboxylate + NAD+ (R08109, EC 1.14.12.10). Catalysed by benzoate/toluate 1,2-dioxygenase subunit alpha: DRB87_17045; benzoate/toluate 1,2-dioxygenase subunit beta: benB; benzoate/toluate 1,2-dioxygenase reductase component: DRB87_17035.
  4-Fluorobenzoate => 4-Fluorocyclohexadiene-cis,cis-1,2-diol-1-carboxylate. 4-Fluorobenzoate + NADH + H+ + Oxygen <=> 4-Fluorocyclohexadiene-cis,cis-1,2-diol-1-carboxylate + NAD+ (R08110, EC 1.14.12.10). Catalysed by benzoate/toluate 1,2-dioxygenase subunit alpha: DRB87_17045; benzoate/toluate 1,2-dioxygenase subunit beta: benB; benzoate/toluate 1,2-dioxygenase reductase component: DRB87_17035.

Name of this pathway: Fluorobenzoate degradation - Pandoraea sp. XY-2
KEGG pathway pand00364
Class: Metabolism > Xenobiotics biodegradation and metabolism
